A KEGG organism pathway
Organism: Hyphomicrobium sp. 1Nfss2.1 (Prokaryotes > Bacteria > Alphaproteobacteria > Hyphomicrobium)
Projected from a reference pathway through KEGG orthologs, so not all of it need apply to this organism.
Only part of this genome's gene assignments is listed here.

## Reactions
GTP => 2,5-Diamino-6-(5-phospho-D-ribosylamino)pyrimidin-4(3H)-one. GTP + 4 H2O <=> Formate + 2,5-Diamino-6-(5-phospho-D-ribosylamino)pyrimidin-4(3H)-one + 2 Orthophosphate (R00425, EC 3.5.4.25). Catalysed by 3,4-dihydroxy 2-butanone 4-phosphate synthase / GTP cyclohydrolase II: ribBA (HNF_3794).
D-Ribulose 5-phosphate => L-3,4-Dihydroxybutan-2-one 4-phosphate. D-Ribulose 5-phosphate <=> L-3,4-Dihydroxybutan-2-one 4-phosphate + Formate (R07281, EC 4.1.99.12). Catalysed by 3,4-dihydroxy 2-butanone 4-phosphate synthase / GTP cyclohydrolase II: ribBA.
5-Amino-6-(1-D-ribitylamino)uracil + L-3,4-Dihydroxybutan-2-one 4-phosphate => 6,7-Dimethyl-8-(D-ribityl)lumazine. 5-Amino-6-(1-D-ribitylamino)uracil + L-3,4-Dihydroxybutan-2-one 4-phosphate <=> 6,7-Dimethyl-8-(D-ribityl)lumazine + 2 H2O + Orthophosphate (R04457, EC 2.5.1.78). Catalysed by 6,7-dimethyl-8-ribityllumazine synthase: ribE (HNF_3795).
6,7-Dimethyl-8-(D-ribityl)lumazine => Riboflavin. 2 6,7-Dimethyl-8-(D-ribityl)lumazine <=> Riboflavin + 5-Amino-6-(1-D-ribitylamino)uracil (R00066, EC 2.5.1.9). Catalysed by riboflavin synthase: ribE (HNF_3793).
Reduced FMN => Dimethylbenzimidazole. Reduced FMN + Oxygen <=> Dimethylbenzimidazole + D-Erythrose 4-phosphate + H2O (R09083, EC 1.13.11.79). Catalysed by 5,6-dimethylbenzimidazole synthase: HNF_1747.
Dimethylallyl phosphate + Reduced FMN => Prenylated FMNH2. Dimethylallyl phosphate + Reduced FMN <=> Prenylated FMNH2 + Orthophosphate (R11225, EC 2.5.1.129). Catalysed by flavin prenyltransferase: ubiX (HNF_3857).

The pathway described above: Riboflavin metabolism - Hyphomicrobium sp. 1Nfss2.1
KEGG pathway hyph00740
Class: Metabolism > Metabolism of cofactors and vitamins
